938288.17 (emmamglass/ProbioticsAndWomensHealth): Histidine metabolism
Organism: Fenollaria massiliensis
5 reactions and 7 genes.
The model file names no subsystems; reactions are grouped by the subsystem or pathway that their identifiers have in BiGG, VMH, KEGG or MetaCyc, so a group may be only a fragment of its pathway.
Identifiers like pbq:C3V37_07140 are KEGG genes, often of other species, which seem to stand in for this genome's matching genes.

1. HISTIDPHOS-RXN (rxn30698_c), EC 3.1.3.15
   L-histidinol-phosphate + H2O -> L-Histidinol + Phosphate  (cytosol)
   Genes: pbq:C3V37_07140 or pjd:Pjdr2_0166

2. 4,5-Dihydro-4-oxo-5-imidazolepropanoate hydro-lyase (rxn02085_c), EC 4.2.1.49
   4-Imidazolone-5-propanoate <-> Urocanate + H2O  (cytosol)
   Genes: pbq:C3V37_06090

3. 5-Formiminotetrahydrofolate:L-glutamate N-formiminotransferase (rxn01641_c), EC 2.1.2.5
   5-Formiminotetrahydrofolate + L-Glutamate <-> N-Formimino-L-glutamate + Tetrahydrofolate  (cytosol)
   Genes: abi:Aboo_1135 or pbq:C3V37_06710

4. 4-imidazolone-5-propanoate amidohydrolase (rxn01642_c), EC 3.5.2.7
   H2O + 4-Imidazolone-5-propanoate -> N-Formimino-L-glutamate  (cytosol)
   Genes: pbq:C3V37_06095

5. L-Histidine Ammonia-Lyase (Urocanate-Forming) (rxn00867_c), EC 4.3.1.3
   L-Histidine -> Urocanate + NH3  (cytosol)
   Genes: pbq:C3V37_06085